BiGGr 562_46745: Transport, Outer Membrane
Organism: Escherichia coli (genome 562.46745)
58 reactions and 27 genes.
The model file names no subsystems; reactions are grouped by the subsystem or pathway that their identifiers have in BiGG, VMH, KEGG or MetaCyc, so a group may be only a fragment of its pathway.

- guanine [extracellular space] <-> guanine [periplasm]. Guanine transport via diffusion (extracellular to periplasm), encoded by JBPOLEAL_04210.
- inosine [extracellular space] <-> inosine [periplasm]. inosine transport via diffusion (extracellular to periplasm), encoded by JBPOLEAL_04210.
- Coprogen [extracellular space] + hydron [periplasm] -> Coprogen [periplasm] + hydron [cytosol]. Coprogen transport via ton system (extracellular), encoded by JBPOLEAL_03207 and (JBPOLEAL_02944 and JBPOLEAL_00809 and JBPOLEAL_00808).
- maltose [extracellular space] -> maltose [periplasm]. maltoseMaltotriose transport via diffusion (extracellular to periplasm) irreversible, encoded by JBPOLEAL_05017.
- D-glucopyranose [extracellular space] -> D-glucopyranose [periplasm]. glucose transport via diffusion (extracellular to periplasm), encoded by JBPOLEAL_05017.
- Fe-enterobactin [extracellular space] + hydron [periplasm] -> Fe-enterobactin [periplasm] + hydron [cytosol]. Fe-enterobactin transport via ton system (extracellular), encoded by JBPOLEAL_04051 and (JBPOLEAL_02944 and JBPOLEAL_00809 and JBPOLEAL_00808).
- Maltotriose [extracellular space] -> Maltotriose [periplasm]. Maltotriose transport via diffusion (extracellular to periplasm) irreversible, encoded by JBPOLEAL_05017.
- Maltotetraose [extracellular space] -> Maltotetraose [periplasm]. MaltotetraoseMaltotriose transport via diffusion (extracellular to periplasm) irreversible, encoded by JBPOLEAL_05017.
- Maltopentaose [extracellular space] -> Maltopentaose [periplasm]. MaltopentaoseMaltotriose transport via diffusion (extracellular to periplasm) irreversible, encoded by JBPOLEAL_05017.
- 2'-deoxyuridine [extracellular space] <-> 2'-deoxyuridine [periplasm]. deoxyuridine transport via diffusion (extracellular to periplasm), encoded by JBPOLEAL_04210.
- aerobactinate(3-) [periplasm] + hydron [periplasm] -> aerobactinate(3-) [extracellular space] + hydron [cytosol]. aerobactin secretion (to extracellular), no gene assigned.
- uridine [extracellular space] <-> uridine [periplasm]. uridine transport via diffusion (extracellular to periplasm), encoded by JBPOLEAL_04210.
- ferroheme b(2-) [periplasm] -> ferroheme b(2-) [extracellular space]. protoheme transport irreversible out via diffusion (periplasm to extracellular), no gene assigned.
- dodecanoate [extracellular space] -> dodecanoate [periplasm]. Fatty acid (dodecanoate) transport via facilitated irreversible diffusion (extracellular to periplasm), encoded by JBPOLEAL_01491.
- tetradecanoate [extracellular space] -> tetradecanoate [periplasm]. Tetradecanoate transport via facilitated irreversible diffusion (extracellular to periplasm), encoded by JBPOLEAL_01491.
- hexadecanoate [extracellular space] -> hexadecanoate [periplasm]. Hexadecanoate transport via facilitated irreversible diffusion (extracellular to periplasm), encoded by JBPOLEAL_01491.
- octadecanoate [extracellular space] -> octadecanoate [periplasm]. Octadecanoate transport via facilitated irreversible diffusion (extracellular to periplasm), encoded by JBPOLEAL_01491.
- oleate [extracellular space] -> oleate [periplasm]. Octadecenoate (n-C18:1) transport via facilitated irreversible diffusion (extracellular to periplasm), encoded by JBPOLEAL_01491.
- Ferrichrome [extracellular space] + hydron [periplasm] -> Ferrichrome [periplasm] + hydron [cytosol]. Ferrichrome transport via ton system (extracellular), encoded by (JBPOLEAL_02944 and JBPOLEAL_00809 and JBPOLEAL_00808) and JBPOLEAL_04518.
- Aerobactin [extracellular space] + hydron [periplasm] -> Aerobactin [periplasm] + hydron [cytosol]. Aerobactin transport via ton system (extracellular), no gene assigned.
- adenosine [extracellular space] <-> adenosine [periplasm]. adenosine transport via diffusion (extracellular to periplasm), encoded by JBPOLEAL_04210.
- Fe(III)hydroxamate [extracellular space] + hydron [periplasm] -> Fe(III)hydroxamate [periplasm] + hydron [cytosol]. Fe(III)hydroxamine transport via ton system (extracellular), encoded by (JBPOLEAL_02944 and JBPOLEAL_00809 and JBPOLEAL_00808) and JBPOLEAL_04518.
- 1,4-alpha-D-glucan [extracellular space] -> 1,4-alpha-D-glucan [periplasm]. 1,4-alpha-D-glucan transport via diffusion (extracellular to periplasm) irreversible, encoded by JBPOLEAL_05017.
- 2'-deoxyadenosine [extracellular space] <-> 2'-deoxyadenosine [periplasm]. deoxyadenosine transport via diffusion (extracellular to periplasm), encoded by JBPOLEAL_04210.
- 2'-deoxycytidine [extracellular space] <-> 2'-deoxycytidine [periplasm]. deoxycytidine transport via diffusion (extracellular to periplasm), encoded by JBPOLEAL_04210.
- N-acetyl-beta-neuraminate [extracellular space] <-> N-acetyl-beta-neuraminate [periplasm]. N-acetylneuraminate transport via diffusion (extracellular to periplasm), encoded by JBPOLEAL_04762 or JBPOLEAL_03649 or JBPOLEAL_01616.
- copper(1+) [cytosol] + hydron [extracellular space] -> copper(1+) [extracellular space] + hydron [cytosol]. copper transport out via proton antiport, encoded by JBPOLEAL_04064 and JBPOLEAL_04062 and JBPOLEAL_04063 and JBPOLEAL_04061.
- myristoleate [extracellular space] -> myristoleate [periplasm]. Tetradecenoate transport via facilitated irreversible diffusion (extracellular to periplasm), encoded by JBPOLEAL_01491.
- palmitoleate [extracellular space] -> palmitoleate [periplasm]. Hexadecenoate transport via facilitated irreversible diffusion (extracellular to periplasm), encoded by JBPOLEAL_01491.
- Maltohexaose [extracellular space] -> Maltohexaose [periplasm]. Maltohexaose transport via diffusion (extracellular to periplasm) irreversible, encoded by JBPOLEAL_05017.
- Ferric 2,3-dihydroxybenzoylserine [extracellular space] + hydron [periplasm] -> Ferric 2,3-dihydroxybenzoylserine [periplasm] + hydron [cytosol]. Ferric 2,3-dihydroxybenzoylserine transport via ton system (extracellular), encoded by ((JBPOLEAL_02944 and JBPOLEAL_00809 and JBPOLEAL_00808) and JBPOLEAL_03781) or ((JBPOLEAL_02944 and JBPOLEAL_00809 and JBPOLEAL_00808) and JBPOLEAL_01676).
- Generic ferrioxamine-Fe-III [extracellular space] + hydron [periplasm] -> Generic ferrioxamine-Fe-III [periplasm] + hydron [cytosol]. Ferroxamine transport via ton system (extracellular), encoded by JBPOLEAL_04518 and (JBPOLEAL_02944 and JBPOLEAL_00809 and JBPOLEAL_00808).
- myo-inositol hexakisphosphate(12-) [extracellular space] -> myo-inositol hexakisphosphate(12-) [periplasm]. myo-inositol phosphate transport via diffusion (extracellular to periplasm), no gene assigned.
- chloramphenicol [periplasm] + hydron [periplasm] -> chloramphenicol [extracellular space] + hydron [cytosol]. Chloramphenicol transport via TolC system, encoded by (JBPOLEAL_04158 and JBPOLEAL_00777 and JBPOLEAL_01376) or (JBPOLEAL_04158 and JBPOLEAL_00777 and JBPOLEAL_04159).
- Fusidic acid [periplasm] + hydron [periplasm] -> Fusidic acid [extracellular space] + hydron [cytosol]. Fusidic acid transport via TolC system, encoded by (JBPOLEAL_04158 and JBPOLEAL_00777 and JBPOLEAL_04159) or (JBPOLEAL_04158 and JBPOLEAL_00777 and JBPOLEAL_01376).
- hydron [periplasm] + minocycline zwitterion [periplasm] -> hydron [cytosol] + minocycline zwitterion [extracellular space]. Minocycline transport via TolC system, encoded by (JBPOLEAL_04158 and JBPOLEAL_00777 and JBPOLEAL_01376) or (JBPOLEAL_04158 and JBPOLEAL_00777 and JBPOLEAL_04159).
- doxorubicin [periplasm] + hydron [periplasm] -> doxorubicin [extracellular space] + hydron [cytosol]. Doxorubicin transport via TolC system, encoded by (JBPOLEAL_04158 and JBPOLEAL_00777 and JBPOLEAL_04159) or (JBPOLEAL_04158 and JBPOLEAL_00777 and JBPOLEAL_01376).
- hydron [periplasm] + tetracycline zwitterion [periplasm] -> hydron [cytosol] + tetracycline zwitterion [extracellular space]. Tetracycline transport via TolC system, encoded by (JBPOLEAL_04158 and JBPOLEAL_00777 and JBPOLEAL_01376) or (JBPOLEAL_04158 and JBPOLEAL_00777 and JBPOLEAL_04159).
- methane [extracellular space] <-> methane [periplasm]. Methane Transport(extracellular via diffusion), no gene assigned.
- 3-sulfopropanediol(1-) [extracellular space] <-> 3-sulfopropanediol(1-) [periplasm]. 2,3-dihydroxypropane 1-sulfonate transport via diffusion, encoded by JBPOLEAL_05200.
- FMN [periplasm] <-> FMN [extracellular space]. FMN transport, outer membrane, encoded by JBPOLEAL_03649 or JBPOLEAL_04399 or JBPOLEAL_01616 or JBPOLEAL_02702.
- cellobiose [extracellular space] <-> cellobiose [periplasm]. Cellobiose transport via diffusion (extracellular to periplasm), encoded by JBPOLEAL_04399 or JBPOLEAL_02702 or JBPOLEAL_03649 or JBPOLEAL_01616.
- Flavin adenine dinucleotide oxidized [periplasm] <-> Flavin adenine dinucleotide oxidized [extracellular space]. FAD transport, outer membrane, encoded by JBPOLEAL_04399 or JBPOLEAL_01616 or JBPOLEAL_02702 or JBPOLEAL_03649.
- 2-deoxy-D-glucopyranose [extracellular space] <-> 2-deoxy-D-glucopyranose [periplasm]. 2-Deoxy-D-glucose transport via diffusion (extracellular), encoded by JBPOLEAL_02702 or JBPOLEAL_04399 or JBPOLEAL_01616 or JBPOLEAL_03649.
- 6-sulfo-alpha-D-quinovose(1-) [extracellular space] <-> 6-sulfo-alpha-D-quinovose(1-) [periplasm]. sulphoquinovose transport via diffusion, encoded by JBPOLEAL_05200.
- cob(I)alamin(1-) [extracellular space] + hydron [periplasm] -> cob(I)alamin(1-) [periplasm] + hydron [cytosol]. Cob(1)alamin transport via ton system (extermal), encoded by (JBPOLEAL_02944 and JBPOLEAL_00809 and JBPOLEAL_00808) and JBPOLEAL_05095.
- cobinamide [extracellular space] + hydron [periplasm] -> cobinamide [periplasm] + hydron [cytosol]. Cobinamide transport via ton system (extermal), encoded by (JBPOLEAL_02944 and JBPOLEAL_00809 and JBPOLEAL_00808) and JBPOLEAL_05095.
- 1-O-methyl-Beta-D-glucuronate [extracellular space] <-> 1-O-methyl-Beta-D-glucuronate [periplasm]. 1-O-methyl-Beta-D-glucuronate via diffusion (extracellular), encoded by JBPOLEAL_02702 or JBPOLEAL_04399 or JBPOLEAL_01616 or JBPOLEAL_03649.
- (2R,4S)-2-methyltetrahydrofuran-2,3,3,4-tetrol [extracellular space] <-> (2R,4S)-2-methyltetrahydrofuran-2,3,3,4-tetrol [periplasm]. Ai2 transport, outer membrane, encoded by JBPOLEAL_01616 or JBPOLEAL_03649 or JBPOLEAL_04399 or JBPOLEAL_02702.
- caesium(1+) [extracellular space] <-> caesium(1+) [periplasm]. cesium transport via diffusion, encoded by JBPOLEAL_03649 or JBPOLEAL_01616 or JBPOLEAL_04399 or JBPOLEAL_02702.
- cobamamide [extracellular space] + hydron [periplasm] -> cobamamide [periplasm] + hydron [cytosol]. Adenosylcobalimin transport via ton system (extermal), encoded by (JBPOLEAL_02944 and JBPOLEAL_00809 and JBPOLEAL_00808) and JBPOLEAL_05095.
- methylphosphonate(1-) [extracellular space] <-> methylphosphonate(1-) [periplasm]. methylphosphonic acid transport via diffusion (extracellular to periplasm), encoded by JBPOLEAL_03649 or JBPOLEAL_04399 or JBPOLEAL_01616 or JBPOLEAL_02702.
- N-(4-aminobenzoyl)-L-glutamate [extracellular space] <-> N-(4-aminobenzoyl)-L-glutamate [periplasm]. p-aminobenzoyl glutamate transport via diffusion (extracellular to periplasm), encoded by JBPOLEAL_04399 or JBPOLEAL_02702 or JBPOLEAL_01616 or JBPOLEAL_03649.
- Fe(III)dicitrate [extracellular space] + hydron [periplasm] -> Fe(III)dicitrate [periplasm] + hydron [cytosol]. Ferric-dicitrate transport via ton system (extracellular), encoded by GAP.
- hydron [periplasm] + novobiocin [periplasm] -> hydron [cytosol] + novobiocin [extracellular space]. Novobiocin transport via TolC system, encoded by (JBPOLEAL_04158 and JBPOLEAL_00777 and JBPOLEAL_01376) or (JBPOLEAL_04158 and JBPOLEAL_00777 and JBPOLEAL_04159).
- novobiocin [extracellular space] <-> novobiocin [periplasm]. Novobiocin transport via diffusion (extracellular to periplasm), spontaneous (no gene).
- hydron [periplasm] + rifampicin [periplasm] -> hydron [cytosol] + rifampicin [extracellular space]. Rifampin transport via TolC system, encoded by (JBPOLEAL_04158 and JBPOLEAL_00777 and JBPOLEAL_04159) or (JBPOLEAL_04158 and JBPOLEAL_00777 and JBPOLEAL_01376).
- rifampicin [extracellular space] <-> rifampicin [periplasm]. Rifampin transport via diffusion (extracellular to periplasm), spontaneous (no gene).

Genes: JBPOLEAL_04210, JBPOLEAL_03207, JBPOLEAL_02944, JBPOLEAL_00809, JBPOLEAL_00808, JBPOLEAL_05017, JBPOLEAL_04051, JBPOLEAL_01491, JBPOLEAL_04518, JBPOLEAL_04762, JBPOLEAL_03649, JBPOLEAL_01616, JBPOLEAL_04064, JBPOLEAL_04062, JBPOLEAL_04063, JBPOLEAL_04061, JBPOLEAL_03781, JBPOLEAL_01676, JBPOLEAL_04158, JBPOLEAL_00777, JBPOLEAL_01376, JBPOLEAL_04159, JBPOLEAL_05200, JBPOLEAL_04399, JBPOLEAL_02702, JBPOLEAL_05095, GAP